Histidine metabolism in Slackia piriformis (metagenomic species pangenome msp_1634)
Subsystem of Gut microbiome atlas model msp_1634, a genome-scale metabolic model of Slackia piriformis (metagenomic species pangenome msp_1634). It holds 8 reactions.
The model file names no subsystems; reactions are grouped by the subsystem or pathway that their identifiers have in BiGG, VMH, KEGG or MetaCyc, so a group may be only a fragment of its pathway.

reaction | equation | compartment | EC | gene rule | PMID
1-(5-Phospho-D-ribosyl)-ATP:pyrophosphate phosphoribosyl-transferase | ATP + PRPP → PPi + Phosphoribosyl-ATP | cytosol | 2.4.2.17 | - | -
Phosphoribosyl-ATP pyrophosphohydrolase | H2O + Phosphoribosyl-ATP → PPi + Phosphoribosyl-AMP | cytosol | 3.6.1.31 | - | -
1-(5-phospho-D-ribosyl)-AMP 1,6-hydrolase | H2O + Phosphoribosyl-AMP ⇌ phosphoribosylformiminoaicar-phosphate | cytosol | 3.5.4.19 | - | -
L-Histidinol-phosphate phosphohydrolase | H2O + L-histidinol-phosphate → Phosphate + H+ + L-Histidinol | cytosol | 3.1.3.15 | - | -
5-Amino-2-oxopentanoate:2-oxoglutarate aminotransferase | 2-Oxoglutarate + L-histidinol-phosphate ⇌ L-Glutamate + imidazole acetol-phosphate | cytosol | 2.6.1.9 | - | -
5-Formiminotetrahydrofolate:L-glutamate N-formiminotransferase | L-Glutamate + 5-Formiminotetrahydrofolate ⇌ Tetrahydrofolate + N-Formimino-L-glutamate | cytosol | 2.1.2.5 | - | -
D-erythro-1-(Imidazol-4-yl)glycerol 3-phosphate hydro-lyase | D-erythro-imidazol-glycerol-phosphate → H2O + imidazole acetol-phosphate | cytosol | 4.2.1.19 | - | -
Imidazole acetaldehyde:NAD+ oxidoreductase | H2O + NAD + Imidazole acetaldehyde → NADH + 2 H+ + 4-Imidazoleacetate | cytosol | 1.2.1.3 | - | -